One subsystem of iAF1260b (zakandrewking/Theseus), a genome-scale metabolic model of Escherichia coli str. K-12 substr. MG1655: 14 reactions and 14 genes.

1. homoserine O succinyltransferase, EC 2.3.1.46
   L Homoserine + Succinyl CoA -> O Succinyl L homoserine + CoA  (cytosol)
   Genes: metA

2. O succinylhomoserine lyase L cysteine, EC 2.5.1.48
   O Succinyl L homoserine + L Cysteine -> L Cystathionine + Succinate + H  (cytosol)
   Genes: metB

3. cystathionine b lyase, EC 4.4.1.8
   L Cystathionine + H2O -> L Homocysteine + Ammonium + Pyruvate  (cytosol)
   Genes: malY or metC

4. homocysteine S methyltransferase, EC 2.1.1, 2.1.1.10
   L Homocysteine + S Adenosyl L methionine -> L Methionine + S Adenosyl L homocysteine + H  (cytosol)
   Genes: mmuM

5. S adenosylhomocysteine nucleosidase, EC 3.2.2.9
   S Adenosyl L homocysteine + H2O -> Adenine + S Ribosyl L homocysteine  (cytosol)
   Genes: mtn

6. S ribosylhomocysteine cleavage enzyme, EC 4.4.1.21
   S Ribosyl L homocysteine -> L Homocysteine + 4 5 dihydroxy 2 3 pentanedione  (cytosol)
   Genes: luxS

7. 4 5 dihydroxy 2 3 pentanedione cyclization spontaneous
   4 5 dihydroxy 2 3 pentanedione -> 4 hydroxy 5 methyl 3 2H furanone + H2O  (cytosol)
   Genes: none (spontaneous)

8. Homocysteine Methyltransferase, EC 2.1.1.10
   L Homocysteine + S Methyl L methionine -> 2 L Methionine + H  (cytosol)
   Genes: mmuM

9. methionine adenosyltransferase, EC 2.5.1.6
   ATP + L Methionine + H2O -> Diphosphate + Phosphate + S Adenosyl L methionine  (cytosol)
   Genes: metK

10. methionine oxidation spontaneous
   L Methionine + Hydrogen peroxide -> L Methionine Sulfoxide + H2O  (cytosol)
   Genes: none (spontaneous)

11. L methionine S oxide reductase, EC 1.8.4.13, 1.8.4.14
   L Methionine Sulfoxide + Reduced thioredoxin -> Oxidized thioredoxin + L Methionine + H2O  (cytosol)
   Genes: (msrA and trxC) or (msrA and trxA)

12. methionine oxidation 2 spontaneous
   L Methionine + Hydrogen peroxide -> L methionine R sulfoxide + H2O  (cytosol)
   Genes: none (spontaneous)

13. L methionine R sulfoxide reductase, EC 1.8.4.14
   L methionine R sulfoxide + Reduced thioredoxin -> Oxidized thioredoxin + L Methionine + H2O  (cytosol)
   Genes: (msrB and trxC) or (msrB and trxA)

14. methionine synthase, EC 2.1.1.13
   L Homocysteine + 5 Methyltetrahydrofolate -> 5 6 7 8 Tetrahydrofolate + H + L Methionine  (cytosol)
   Genes: metH or metE

Subsystem: Methionine Metabolism